Organism: Homo sapiens

Associated metabolites
PA(6 keto-PGF1alpha/22:1(13Z)); PA(6 keto-PGF1alpha/22:2(13Z,16Z)); PA(6 keto-PGF1alpha/22:4(7Z,10Z,13Z,16Z)); PA(6 keto-PGF1alpha/22:5(4Z,7Z,10Z,13Z,16Z)); PA(6 keto-PGF1alpha/22:5(7Z,10Z,13Z,16Z,19Z)); PA(6 keto-PGF1alpha/22:6(4Z,7Z,10Z,13Z,16Z,19Z)); PA(6 keto-PGF1alpha/24:0); PA(6 keto-PGF1alpha/24:1(15Z)); PA(6 keto-PGF1alpha/2:0); PA(6 keto-PGF1alpha/8:0); PA(6 keto-PGF1alpha/a-13:0); PA(6 keto-PGF1alpha/a-15:0); PA(6 keto-PGF1alpha/a-17:0); PA(6 keto-PGF1alpha/a-21:0); PA(6 keto-PGF1alpha/a-25:0); PA(6 keto-PGF1alpha/i-12:0); PA(6 keto-PGF1alpha/i-13:0); PA(6 keto-PGF1alpha/i-14:0); PA(6 keto-PGF1alpha/i-15:0); PA(6 keto-PGF1alpha/i-16:0); PA(6 keto-PGF1alpha/i-17:0); PA(6 keto-PGF1alpha/i-18:0); PA(6 keto-PGF1alpha/i-19:0); PA(6 keto-PGF1alpha/i-20:0); PA(6 keto-PGF1alpha/i-21:0); PA(6 keto-PGF1alpha/i-22:0); PA(6 keto-PGF1alpha/i-24:0); PA(6 keto-PGF1alpha/P-16:0); PA(8:0/10:0); PA(8:0/12:0); PA(8:0/13:0); PA(8:0/14:0); PA(8:0/15:0); PA(8:0/16:0); PA(8:0/17:0); PA(8:0/18:0); PA(8:0/18:1(12Z)-2OH(9,10)); PA(8:0/18:1(12Z)-O(9S,10R)); PA(8:0/18:1(9Z)-O(12,13)); PA(8:0/18:2(10E,12Z)+=O(9)); PA(8:0/18:2(9Z,11E)+=O(13)); PA(8:0/18:3(10,12,15)-OH(9)); PA(8:0/18:3(9,11,15)-OH(13)); PA(8:0/19:0); PA(8:0/20:0); PA(8:0/20:3(5Z,11Z,14Z)-O(8,9)); PA(8:0/20:3(5Z,8Z,11Z)-O(14R,15S)); PA(8:0/20:3(5Z,8Z,14Z)-O(11S,12R)); PA(8:0/20:3(6,8,11)-OH(5)); PA(8:0/20:3(8Z,11Z,14Z)-2OH(5,6)); PA(8:0/20:3(8Z,11Z,14Z)-O(5,6)); PA(8:0/20:4(5E,8Z,12Z,14Z)-OH(11R)); PA(8:0/20:4(5Z,7E,11Z,14Z)-OH(9)); PA(8:0/20:4(5Z,8Z,10E,14Z)-OH(12S)); PA(8:0/20:4(5Z,8Z,11Z,13E)+=O(15)); PA(8:0/20:4(5Z,8Z,11Z,13E)-OH(15S)); PA(8:0/20:4(5Z,8Z,11Z,14Z)-OH(16R)); PA(8:0/20:4(5Z,8Z,11Z,14Z)-OH(17)); PA(8:0/20:4(5Z,8Z,11Z,14Z)-OH(18R)); PA(8:0/20:4(5Z,8Z,11Z,14Z)-OH(19S)); PA(8:0/20:4(5Z,8Z,11Z,14Z)-OH(20)); PA(8:0/20:4(6E,8Z,11Z,13E)-2OH(5S,15S)); PA(8:0/20:4(6E,8Z,11Z,14Z)+=O(5)); PA(8:0/20:4(6E,8Z,11Z,14Z)-OH(5S)); PA(8:0/20:4(6Z,8E,10E,14Z)-2OH(5S,12R)); PA(8:0/20:4(7E,9E,11Z,13E)-3OH(5S,6R,15S)); PA(8:0/20:4(8Z,11Z,14Z,17Z)-2OH(5S,6R)); PA(8:0/20:5(5Z,8Z,10E,14Z,17Z)-OH(12)); PA(8:0/20:5(5Z,8Z,11Z,14Z,16E)-OH(18)); PA(8:0/20:5(5Z,8Z,11Z,14Z,16E)-OH(18R)); PA(8:0/20:5(6E,8Z,11Z,14Z,17Z)-OH(5)); PA(8:0/20:5(7Z,9Z,11E,13E,17Z)-3OH(5,6,15)); PA(8:0/21:0); PA(8:0/22:0); PA(8:0/22:5(4Z,7Z,10Z,13Z,19Z)-O(16,17)); PA(8:0/22:6(4Z,7Z,10Z,12E,16Z,19Z)-OH(14)); PA(8:0/22:6(4Z,7Z,10Z,13E,15E,19Z)-OH(17)); PA(8:0/22:6(4Z,7Z,11E,13Z,15E,19Z)-2OH(10S,17)); PA(8:0/22:6(4Z,8Z,10Z,13Z,16Z,19Z)-OH(7)); PA(8:0/22:6(5Z,7Z,10Z,13Z,16Z,19Z)-OH(4)); PA(8:0/22:6(5Z,8E,10Z,13Z,15E,19Z)-2OH(7S, 17S)); PA(8:0/5-iso PGF2VI); PA(8:0/6 keto-PGF1alpha); PA(8:0/8:0); PA(8:0/a-13:0); PA(8:0/a-15:0); PA(8:0/a-17:0); PA(8:0/a-21:0); PA(8:0/a-25:0); PA(8:0/i-12:0); PA(8:0/i-13:0); PA(8:0/i-14:0); PA(8:0/i-15:0); PA(8:0/i-16:0); PA(8:0/i-17:0); PA(8:0/i-18:0); PA(8:0/i-19:0); PA(8:0/i-20:0); PA(8:0/i-21:0); PA(8:0/i-22:0); PA(8:0/i-24:0); PA(8:0/LTE4); PA(8:0/PGD1); PA(8:0/PGD2); PA(8:0/PGE1); PA(8:0/PGE2); PA(8:0/PGF1alpha); PA(8:0/PGF2alpha); PA(8:0/PGJ2); PA(8:0/TXB2); PA(a-13:0/18:1(12Z)-2OH(9,10)); PA(a-13:0/18:1(12Z)-O(9S,10R)); PA(a-13:0/18:1(9Z)-O(12,13)); PA(a-13:0/18:2(10E,12Z)+=O(9)); PA(a-13:0/18:2(9Z,11E)+=O(13)); PA(a-13:0/18:2(9Z,11Z)); PA(a-13:0/18:3(10,12,15)-OH(9)); PA(a-13:0/18:3(9,11,15)-OH(13)); PA(a-13:0/20:3(5Z,11Z,14Z)-O(8,9)); PA(a-13:0/20:3(5Z,8Z,11Z)-O(14R,15S)); PA(a-13:0/20:3(5Z,8Z,14Z)-O(11S,12R)); PA(a-13:0/20:3(6,8,11)-OH(5)); PA(a-13:0/20:3(8Z,11Z,14Z)-2OH(5,6)); PA(a-13:0/20:3(8Z,11Z,14Z)-O(5,6)); PA(a-13:0/20:4(5E,8Z,12Z,14Z)-OH(11R)); PA(a-13:0/20:4(5Z,7E,11Z,14Z)-OH(9)); PA(a-13:0/20:4(5Z,8Z,10E,14Z)-OH(12S)); PA(a-13:0/20:4(5Z,8Z,11Z,13E)+=O(15)); PA(a-13:0/20:4(5Z,8Z,11Z,13E)-OH(15S)); PA(a-13:0/20:4(5Z,8Z,11Z,14Z)-OH(16R)); PA(a-13:0/20:4(5Z,8Z,11Z,14Z)-OH(17)); PA(a-13:0/20:4(5Z,8Z,11Z,14Z)-OH(18R)); PA(a-13:0/20:4(5Z,8Z,11Z,14Z)-OH(19S)); PA(a-13:0/20:4(5Z,8Z,11Z,14Z)-OH(20)); PA(a-13:0/20:4(6E,8Z,11Z,13E)-2OH(5S,15S)); PA(a-13:0/20:4(6E,8Z,11Z,14Z)+=O(5)); PA(a-13:0/20:4(6E,8Z,11Z,14Z)-OH(5S)); PA(a-13:0/20:4(6Z,8E,10E,14Z)-2OH(5S,12R)); PA(a-13:0/20:4(7E,9E,11Z,13E)-3OH(5S,6R,15S)); PA(a-13:0/20:4(8Z,11Z,14Z,17Z)-2OH(5S,6R)); PA(a-13:0/20:5(5Z,8Z,10E,14Z,17Z)-OH(12)); PA(a-13:0/20:5(5Z,8Z,11Z,14Z,16E)-OH(18)); PA(a-13:0/20:5(5Z,8Z,11Z,14Z,16E)-OH(18R)); PA(a-13:0/20:5(6E,8Z,11Z,14Z,17Z)-OH(5)); PA(a-13:0/20:5(7Z,9Z,11E,13E,17Z)-3OH(5,6,15)); PA(a-13:0/22:5(4Z,7Z,10Z,13Z,19Z)-O(16,17)); PA(a-13:0/22:6(4Z,7Z,10Z,12E,16Z,19Z)-OH(14)); PA(a-13:0/22:6(4Z,7Z,10Z,13E,15E,19Z)-OH(17)); PA(a-13:0/22:6(4Z,7Z,11E,13Z,15E,19Z)-2OH(10S,17)); PA(a-13:0/22:6(4Z,8Z,10Z,13Z,16Z,19Z)-OH(7)); PA(a-13:0/22:6(5Z,7Z,10Z,13Z,16Z,19Z)-OH(4)); PA(a-13:0/22:6(5Z,8E,10Z,13Z,15E,19Z)-2OH(7S, 17S)); PA(a-13:0/5-iso PGF2VI); PA(a-13:0/6 keto-PGF1alpha); PA(a-13:0/a-13:0); PA(a-13:0/a-15:0); PA(a-13:0/a-17:0); PA(a-13:0/a-21:0); PA(a-13:0/a-25:0); PA(a-13:0/i-12:0); PA(a-13:0/i-13:0); PA(a-13:0/i-14:0); PA(a-13:0/i-15:0); PA(a-13:0/i-16:0); PA(a-13:0/i-17:0); PA(a-13:0/i-18:0); PA(a-13:0/i-19:0); PA(a-13:0/i-20:0); PA(a-13:0/i-21:0); PA(a-13:0/i-22:0); PA(a-13:0/i-24:0); PA(a-13:0/LTE4); PA(a-13:0/PGD1); PA(a-13:0/PGD2); PA(a-13:0/PGE1); PA(a-13:0/PGE2); PA(a-13:0/PGF1alpha); PA(a-13:0/PGF2alpha); PA(a-13:0/PGJ2); PA(a-13:0/TXB2); PA(a-15:0/18:1(12Z)-2OH(9,10)); PA(a-15:0/18:1(12Z)-O(9S,10R)); PA(a-15:0/18:1(9Z)-O(12,13)); PA(a-15:0/18:2(10E,12Z)+=O(9)); PA(a-15:0/18:2(9Z,11E)+=O(13)); PA(a-15:0/18:3(10,12,15)-OH(9)); PA(a-15:0/18:3(9,11,15)-OH(13)); PA(a-15:0/20:3(5Z,11Z,14Z)-O(8,9)); PA(a-15:0/20:3(5Z,8Z,11Z)-O(14R,15S)); PA(a-15:0/20:3(5Z,8Z,14Z)-O(11S,12R)); PA(a-15:0/20:3(6,8,11)-OH(5)); PA(a-15:0/20:3(8Z,11Z,14Z)-2OH(5,6)); PA(a-15:0/20:3(8Z,11Z,14Z)-O(5,6)); PA(a-15:0/20:4(5E,8Z,12Z,14Z)-OH(11R)); PA(a-15:0/20:4(5Z,7E,11Z,14Z)-OH(9)); PA(a-15:0/20:4(5Z,8Z,10E,14Z)-OH(12S)); PA(a-15:0/20:4(5Z,8Z,11Z,13E)+=O(15)); PA(a-15:0/20:4(5Z,8Z,11Z,13E)-OH(15S)); PA(a-15:0/20:4(5Z,8Z,11Z,14Z)-OH(16R)); PA(a-15:0/20:4(5Z,8Z,11Z,14Z)-OH(17)); PA(a-15:0/20:4(5Z,8Z,11Z,14Z)-OH(18R)); PA(a-15:0/20:4(5Z,8Z,11Z,14Z)-OH(19S)); PA(a-15:0/20:4(5Z,8Z,11Z,14Z)-OH(20)); PA(a-15:0/20:4(6E,8Z,11Z,13E)-2OH(5S,15S)); PA(a-15:0/20:4(6E,8Z,11Z,14Z)+=O(5)); PA(a-15:0/20:4(6E,8Z,11Z,14Z)-OH(5S)); PA(a-15:0/20:4(6Z,8E,10E,14Z)-2OH(5S,12R)); PA(a-15:0/20:4(7E,9E,11Z,13E)-3OH(5S,6R,15S)); PA(a-15:0/20:4(8Z,11Z,14Z,17Z)-2OH(5S,6R)); PA(a-15:0/20:5(5Z,8Z,10E,14Z,17Z)-OH(12)); PA(a-15:0/20:5(5Z,8Z,11Z,14Z,16E)-OH(18)); PA(a-15:0/20:5(5Z,8Z,11Z,14Z,16E)-OH(18R)); PA(a-15:0/20:5(6E,8Z,11Z,14Z,17Z)-OH(5)); PA(a-15:0/20:5(7Z,9Z,11E,13E,17Z)-3OH(5,6,15)); PA(a-15:0/22:5(4Z,7Z,10Z,13Z,19Z)-O(16,17)); PA(a-15:0/22:6(4Z,7Z,10Z,12E,16Z,19Z)-OH(14)); PA(a-15:0/22:6(4Z,7Z,10Z,13E,15E,19Z)-OH(17)); PA(a-15:0/22:6(4Z,7Z,11E,13Z,15E,19Z)-2OH(10S,17)); PA(a-15:0/22:6(4Z,8Z,10Z,13Z,16Z,19Z)-OH(7)); PA(a-15:0/22:6(5Z,7Z,10Z,13Z,16Z,19Z)-OH(4)); PA(a-15:0/22:6(5Z,8E,10Z,13Z,15E,19Z)-2OH(7S, 17S)); PA(a-15:0/5-iso PGF2VI); PA(a-15:0/6 keto-PGF1alpha); PA(a-15:0/LTE4); PA(a-15:0/PGD1); PA(a-15:0/PGD2); PA(a-15:0/PGE1); PA(a-15:0/PGE2); PA(a-15:0/PGF1alpha); PA(a-15:0/PGF2alpha); PA(a-15:0/PGJ2); PA(a-15:0/TXB2); PA(a-17:0/18:1(12Z)-2OH(9,10)); PA(a-17:0/18:1(12Z)-O(9S,10R)); PA(a-17:0/18:1(9Z)-O(12,13)); PA(a-17:0/18:2(10E,12Z)+=O(9)); PA(a-17:0/18:2(9Z,11E)+=O(13)); PA(a-17:0/18:3(10,12,15)-OH(9)); PA(a-17:0/18:3(9,11,15)-OH(13)); PA(a-17:0/20:3(5Z,11Z,14Z)-O(8,9)); PA(a-17:0/20:3(5Z,8Z,11Z)-O(14R,15S)); PA(a-17:0/20:3(5Z,8Z,14Z)-O(11S,12R)); PA(a-17:0/20:3(6,8,11)-OH(5)); PA(a-17:0/20:3(8Z,11Z,14Z)-2OH(5,6)); PA(a-17:0/20:3(8Z,11Z,14Z)-O(5,6)); PA(a-17:0/20:4(5E,8Z,12Z,14Z)-OH(11R)); PA(a-17:0/20:4(5Z,7E,11Z,14Z)-OH(9)); PA(a-17:0/20:4(5Z,8Z,10E,14Z)-OH(12S)); PA(a-17:0/20:4(5Z,8Z,11Z,13E)+=O(15)); PA(a-17:0/20:4(5Z,8Z,11Z,13E)-OH(15S)); PA(a-17:0/20:4(5Z,8Z,11Z,14Z)-OH(16R)); PA(a-17:0/20:4(5Z,8Z,11Z,14Z)-OH(17)); PA(a-17:0/20:4(5Z,8Z,11Z,14Z)-OH(18R)); PA(a-17:0/20:4(5Z,8Z,11Z,14Z)-OH(19S)); PA(a-17:0/20:4(5Z,8Z,11Z,14Z)-OH(20)); PA(a-17:0/20:4(6E,8Z,11Z,13E)-2OH(5S,15S)); PA(a-17:0/20:4(6E,8Z,11Z,14Z)+=O(5)); PA(a-17:0/20:4(6E,8Z,11Z,14Z)-OH(5S)); PA(a-17:0/20:4(6Z,8E,10E,14Z)-2OH(5S,12R)); PA(a-17:0/20:4(7E,9E,11Z,13E)-3OH(5S,6R,15S)); PA(a-17:0/20:4(8Z,11Z,14Z,17Z)-2OH(5S,6R)); PA(a-17:0/20:5(5Z,8Z,10E,14Z,17Z)-OH(12)); PA(a-17:0/20:5(5Z,8Z,11Z,14Z,16E)-OH(18)); PA(a-17:0/20:5(5Z,8Z,11Z,14Z,16E)-OH(18R)); PA(a-17:0/20:5(6E,8Z,11Z,14Z,17Z)-OH(5)); PA(a-17:0/20:5(7Z,9Z,11E,13E,17Z)-3OH(5,6,15)); PA(a-17:0/22:5(4Z,7Z,10Z,13Z,19Z)-O(16,17)); PA(a-17:0/22:6(4Z,7Z,10Z,12E,16Z,19Z)-OH(14)); PA(a-17:0/22:6(4Z,7Z,10Z,13E,15E,19Z)-OH(17)); PA(a-17:0/22:6(4Z,7Z,11E,13Z,15E,19Z)-2OH(10S,17)); PA(a-17:0/22:6(4Z,8Z,10Z,13Z,16Z,19Z)-OH(7)); PA(a-17:0/22:6(5Z,7Z,10Z,13Z,16Z,19Z)-OH(4)); PA(a-17:0/22:6(5Z,8E,10Z,13Z,15E,19Z)-2OH(7S, 17S)); PA(a-17:0/5-iso PGF2VI); PA(a-17:0/6 keto-PGF1alpha); PA(a-17:0/LTE4); PA(a-17:0/PGD1); PA(a-17:0/PGD2); PA(a-17:0/PGE1); PA(a-17:0/PGE2); PA(a-17:0/PGF1alpha); PA(a-17:0/PGF2alpha); PA(a-17:0/PGJ2); PA(a-17:0/TXB2); PA(a-21:0/10:0); PA(a-21:0/12:0); PA(a-21:0/13:0); PA(a-21:0/14:0); PA(a-21:0/15:0); PA(a-21:0/16:0); PA(a-21:0/17:0); PA(a-21:0/18:0); PA(a-21:0/18:1(12Z)-2OH(9,10)); PA(a-21:0/18:1(12Z)-O(9S,10R)); PA(a-21:0/18:1(9Z)-O(12,13)); PA(a-21:0/18:2(10E,12Z)+=O(9)); PA(a-21:0/18:2(9Z,11E)+=O(13)); PA(a-21:0/18:3(10,12,15)-OH(9)); PA(a-21:0/18:3(9,11,15)-OH(13)); PA(a-21:0/19:0); PA(a-21:0/20:0); PA(a-21:0/20:3(5Z,11Z,14Z)-O(8,9)); PA(a-21:0/20:3(5Z,8Z,11Z)-O(14R,15S)); PA(a-21:0/20:3(5Z,8Z,14Z)-O(11S,12R)); PA(a-21:0/20:3(6,8,11)-OH(5)); PA(a-21:0/20:3(8Z,11Z,14Z)-2OH(5,6)); PA(a-21:0/20:3(8Z,11Z,14Z)-O(5,6)); PA(a-21:0/20:4(5E,8Z,12Z,14Z)-OH(11R)); PA(a-21:0/20:4(5Z,7E,11Z,14Z)-OH(9)); PA(a-21:0/20:4(5Z,8Z,10E,14Z)-OH(12S)); PA(a-21:0/20:4(5Z,8Z,11Z,13E)+=O(15)); PA(a-21:0/20:4(5Z,8Z,11Z,13E)-OH(15S)); PA(a-21:0/20:4(5Z,8Z,11Z,14Z)-OH(16R)); PA(a-21:0/20:4(5Z,8Z,11Z,14Z)-OH(17)); PA(a-21:0/20:4(5Z,8Z,11Z,14Z)-OH(18R)); PA(a-21:0/20:4(5Z,8Z,11Z,14Z)-OH(19S)); PA(a-21:0/20:4(5Z,8Z,11Z,14Z)-OH(20)); PA(a-21:0/20:4(6E,8Z,11Z,13E)-2OH(5S,15S)); PA(a-21:0/20:4(6E,8Z,11Z,14Z)+=O(5)); PA(a-21:0/20:4(6E,8Z,11Z,14Z)-OH(5S)); PA(a-21:0/20:4(6Z,8E,10E,14Z)-2OH(5S,12R)); PA(a-21:0/20:4(7E,9E,11Z,13E)-3OH(5S,6R,15S)); PA(a-21:0/20:4(8Z,11Z,14Z,17Z)-2OH(5S,6R)); PA(a-21:0/20:5(5Z,8Z,10E,14Z,17Z)-OH(12)); PA(a-21:0/20:5(5Z,8Z,11Z,14Z,16E)-OH(18)); PA(a-21:0/20:5(5Z,8Z,11Z,14Z,16E)-OH(18R)); PA(a-21:0/20:5(6E,8Z,11Z,14Z,17Z)-OH(5)); PA(a-21:0/20:5(7Z,9Z,11E,13E,17Z)-3OH(5,6,15)); PA(a-21:0/21:0); PA(a-21:0/22:0); PA(a-21:0/22:5(4Z,7Z,10Z,13Z,19Z)-O(16,17)); PA(a-21:0/22:6(4Z,7Z,10Z,12E,16Z,19Z)-OH(14)); PA(a-21:0/22:6(4Z,7Z,10Z,13E,15E,19Z)-OH(17)); PA(a-21:0/22:6(4Z,7Z,11E,13Z,15E,19Z)-2OH(10S,17)); PA(a-21:0/22:6(4Z,8Z,10Z,13Z,16Z,19Z)-OH(7)); PA(a-21:0/22:6(5Z,7Z,10Z,13Z,16Z,19Z)-OH(4)); PA(a-21:0/22:6(5Z,8E,10Z,13Z,15E,19Z)-2OH(7S, 17S)); PA(a-21:0/5-iso PGF2VI); PA(a-21:0/6 keto-PGF1alpha); PA(a-21:0/8:0); PA(a-21:0/a-13:0); PA(a-21:0/a-15:0); PA(a-21:0/a-17:0); PA(a-21:0/a-21:0); PA(a-21:0/a-25:0); PA(a-21:0/i-12:0); PA(a-21:0/i-13:0); PA(a-21:0/i-14:0); PA(a-21:0/i-15:0); PA(a-21:0/i-16:0); PA(a-21:0/i-17:0); PA(a-21:0/i-18:0); PA(a-21:0/i-19:0); PA(a-21:0/i-20:0); PA(a-21:0/i-21:0); PA(a-21:0/i-22:0); PA(a-21:0/i-24:0); PA(a-21:0/LTE4); PA(a-21:0/PGD1); PA(a-21:0/PGD2); PA(a-21:0/PGE1); PA(a-21:0/PGE2); PA(a-21:0/PGF1alpha); PA(a-21:0/PGF2alpha); PA(a-21:0/PGJ2); PA(a-21:0/TXB2); PA(a-25:0/10:0); PA(a-25:0/12:0); PA(a-25:0/13:0); PA(a-25:0/14:0); PA(a-25:0/15:0); PA(a-25:0/16:0); PA(a-25:0/17:0); PA(a-25:0/18:0); PA(a-25:0/18:1(12Z)-2OH(9,10)); PA(a-25:0/18:1(12Z)-O(9S,10R)); PA(a-25:0/18:1(9Z)-O(12,13)); PA(a-25:0/18:2(10E,12Z)+=O(9)); PA(a-25:0/18:2(9Z,11E)+=O(13)); PA(a-25:0/18:3(10,12,15)-OH(9)); PA(a-25:0/18:3(9,11,15)-OH(13)); PA(a-25:0/19:0); PA(a-25:0/20:0); PA(a-25:0/20:3(5Z,11Z,14Z)-O(8,9)); PA(a-25:0/20:3(5Z,8Z,11Z)-O(14R,15S)); PA(a-25:0/20:3(5Z,8Z,14Z)-O(11S,12R)); PA(a-25:0/20:3(6,8,11)-OH(5)); PA(a-25:0/20:3(8Z,11Z,14Z)-2OH(5,6)); PA(a-25:0/20:3(8Z,11Z,14Z)-O(5,6)); PA(a-25:0/20:4(5E,8Z,12Z,14Z)-OH(11R)); PA(a-25:0/20:4(5Z,7E,11Z,14Z)-OH(9)); PA(a-25:0/20:4(5Z,8Z,10E,14Z)-OH(12S)); PA(a-25:0/20:4(5Z,8Z,11Z,13E)+=O(15)); PA(a-25:0/20:4(5Z,8Z,11Z,13E)-OH(15S)); PA(a-25:0/20:4(5Z,8Z,11Z,14Z)-OH(16R)); PA(a-25:0/20:4(5Z,8Z,11Z,14Z)-OH(17)); PA(a-25:0/20:4(5Z,8Z,11Z,14Z)-OH(18R)); PA(a-25:0/20:4(5Z,8Z,11Z,14Z)-OH(19S)); PA(a-25:0/20:4(5Z,8Z,11Z,14Z)-OH(20)); PA(a-25:0/20:4(6E,8Z,11Z,13E)-2OH(5S,15S)); PA(a-25:0/20:4(6E,8Z,11Z,14Z)+=O(5)); PA(a-25:0/20:4(6E,8Z,11Z,14Z)-OH(5S)); PA(a-25:0/20:4(6Z,8E,10E,14Z)-2OH(5S,12R)); PA(a-25:0/20:4(7E,9E,11Z,13E)-3OH(5S,6R,15S)); PA(a-25:0/20:4(8Z,11Z,14Z,17Z)-2OH(5S,6R)); PA(a-25:0/20:5(5Z,8Z,10E,14Z,17Z)-OH(12)); PA(a-25:0/20:5(5Z,8Z,11Z,14Z,16E)-OH(18)); PA(a-25:0/20:5(5Z,8Z,11Z,14Z,16E)-OH(18R)); PA(a-25:0/20:5(6E,8Z,11Z,14Z,17Z)-OH(5)); PA(a-25:0/20:5(7Z,9Z,11E,13E,17Z)-3OH(5,6,15)); PA(a-25:0/21:0); PA(a-25:0/22:0); PA(a-25:0/22:5(4Z,7Z,10Z,13Z,19Z)-O(16,17)); PA(a-25:0/22:6(4Z,7Z,10Z,12E,16Z,19Z)-OH(14)); PA(a-25:0/22:6(4Z,7Z,10Z,13E,15E,19Z)-OH(17)); PA(a-25:0/22:6(4Z,7Z,11E,13Z,15E,19Z)-2OH(10S,17)); PA(a-25:0/22:6(4Z,8Z,10Z,13Z,16Z,19Z)-OH(7)); PA(a-25:0/22:6(5Z,7Z,10Z,13Z,16Z,19Z)-OH(4)); PA(a-25:0/22:6(5Z,8E,10Z,13Z,15E,19Z)-2OH(7S, 17S)); PA(a-25:0/5-iso PGF2VI); PA(a-25:0/6 keto-PGF1alpha); PA(a-25:0/8:0); PA(a-25:0/a-13:0); PA(a-25:0/a-15:0); PA(a-25:0/a-17:0); PA(a-25:0/a-21:0); PA(a-25:0/a-25:0); PA(a-25:0/i-12:0); PA(a-25:0/i-13:0); PA(a-25:0/i-14:0); PA(a-25:0/i-15:0); PA(a-25:0/i-16:0); PA(a-25:0/i-17:0); PA(a-25:0/i-18:0); PA(a-25:0/i-19:0); PA(a-25:0/i-20:0); PA(a-25:0/i-21:0); PA(a-25:0/i-22:0); PA(a-25:0/i-24:0); PA(a-25:0/LTE4); PA(a-25:0/PGD1); PA(a-25:0/PGD2); PA(a-25:0/PGE1); PA(a-25:0/PGE2); PA(a-25:0/PGF1alpha); PA(a-25:0/PGF2alpha); PA(a-25:0/PGJ2); PA(a-25:0/TXB2); PA(i-12:0/18:1(12Z)-2OH(9,10)); PA(i-12:0/18:1(12Z)-O(9S,10R)); PA(i-12:0/18:1(9Z)-O(12,13)); PA(i-12:0/18:2(10E,12Z)+=O(9)); PA(i-12:0/18:2(9Z,11E)+=O(13)); PA(i-12:0/18:2(9Z,11Z)); PA(i-12:0/18:3(10,12,15)-OH(9)); PA(i-12:0/18:3(9,11,15)-OH(13)); PA(i-12:0/20:3(5Z,11Z,14Z)-O(8,9)); PA(i-12:0/20:3(5Z,8Z,11Z)-O(14R,15S)); PA(i-12:0/20:3(5Z,8Z,14Z)-O(11S,12R)); PA(i-12:0/20:3(6,8,11)-OH(5)); PA(i-12:0/20:3(8Z,11Z,14Z)-2OH(5,6)); PA(i-12:0/20:3(8Z,11Z,14Z)-O(5,6)); PA(i-12:0/20:4(5E,8Z,12Z,14Z)-OH(11R)); PA(i-12:0/20:4(5Z,7E,11Z,14Z)-OH(9)); PA(i-12:0/20:4(5Z,8Z,10E,14Z)-OH(12S)); PA(i-12:0/20:4(5Z,8Z,11Z,13E)+=O(15)); PA(i-12:0/20:4(5Z,8Z,11Z,13E)-OH(15S)); PA(i-12:0/20:4(5Z,8Z,11Z,14Z)-OH(16R)); PA(i-12:0/20:4(5Z,8Z,11Z,14Z)-OH(17)); PA(i-12:0/20:4(5Z,8Z,11Z,14Z)-OH(18R)); PA(i-12:0/20:4(5Z,8Z,11Z,14Z)-OH(19S)); PA(i-12:0/20:4(5Z,8Z,11Z,14Z)-OH(20)); PA(i-12:0/20:4(6E,8Z,11Z,13E)-2OH(5S,15S)); PA(i-12:0/20:4(6E,8Z,11Z,14Z)+=O(5)); PA(i-12:0/20:4(6E,8Z,11Z,14Z)-OH(5S)); PA(i-12:0/20:4(6Z,8E,10E,14Z)-2OH(5S,12R)); PA(i-12:0/20:4(7E,9E,11Z,13E)-3OH(5S,6R,15S)); PA(i-12:0/20:4(8Z,11Z,14Z,17Z)-2OH(5S,6R)); PA(i-12:0/20:5(5Z,8Z,10E,14Z,17Z)-OH(12)); PA(i-12:0/20:5(5Z,8Z,11Z,14Z,16E)-OH(18)); PA(i-12:0/20:5(5Z,8Z,11Z,14Z,16E)-OH(18R)); PA(i-12:0/20:5(6E,8Z,11Z,14Z,17Z)-OH(5)); PA(i-12:0/20:5(7Z,9Z,11E,13E,17Z)-3OH(5,6,15)); PA(i-12:0/22:5(4Z,7Z,10Z,13Z,19Z)-O(16,17)); PA(i-12:0/22:6(4Z,7Z,10Z,12E,16Z,19Z)-OH(14)); PA(i-12:0/22:6(4Z,7Z,10Z,13E,15E,19Z)-OH(17)); PA(i-12:0/22:6(4Z,7Z,11E,13Z,15E,19Z)-2OH(10S,17)); PA(i-12:0/22:6(4Z,8Z,10Z,13Z,16Z,19Z)-OH(7)); PA(i-12:0/22:6(5Z,7Z,10Z,13Z,16Z,19Z)-OH(4)); PA(i-12:0/22:6(5Z,8E,10Z,13Z,15E,19Z)-2OH(7S, 17S)); PA(i-12:0/5-iso PGF2VI); PA(i-12:0/6 keto-PGF1alpha); PA(i-12:0/a-13:0); PA(i-12:0/a-15:0); PA(i-12:0/a-17:0); PA(i-12:0/a-21:0); PA(i-12:0/a-25:0); PA(i-12:0/i-12:0); PA(i-12:0/i-13:0); PA(i-12:0/i-14:0); PA(i-12:0/i-15:0); PA(i-12:0/i-16:0); PA(i-12:0/i-17:0); PA(i-12:0/i-18:0); PA(i-12:0/i-19:0); PA(i-12:0/i-20:0); PA(i-12:0/i-21:0); PA(i-12:0/i-22:0); PA(i-12:0/i-24:0); PA(i-12:0/LTE4); PA(i-12:0/PGD1); PA(i-12:0/PGD2); PA(i-12:0/PGE1); PA(i-12:0/PGE2); PA(i-12:0/PGF1alpha); PA(i-12:0/PGF2alpha); PA(i-12:0/PGJ2); PA(i-12:0/TXB2); PA(i-13:0/18:1(12Z)-2OH(9,10)); PA(i-13:0/18:1(12Z)-O(9S,10R)); PA(i-13:0/18:1(9Z)-O(12,13)); PA(i-13:0/18:2(10E,12Z)+=O(9)); PA(i-13:0/18:2(9Z,11E)+=O(13)); PA(i-13:0/18:2(9Z,11Z)); PA(i-13:0/18:3(10,12,15)-OH(9)); PA(i-13:0/18:3(9,11,15)-OH(13)); PA(i-13:0/20:3(5Z,11Z,14Z)-O(8,9)); PA(i-13:0/20:3(5Z,8Z,11Z)-O(14R,15S)); PA(i-13:0/20:3(5Z,8Z,14Z)-O(11S,12R)); PA(i-13:0/20:3(6,8,11)-OH(5)); PA(i-13:0/20:3(8Z,11Z,14Z)-2OH(5,6)); PA(i-13:0/20:3(8Z,11Z,14Z)-O(5,6)); PA(i-13:0/20:4(5E,8Z,12Z,14Z)-OH(11R)); PA(i-13:0/20:4(5Z,7E,11Z,14Z)-OH(9)); PA(i-13:0/20:4(5Z,8Z,10E,14Z)-OH(12S)); PA(i-13:0/20:4(5Z,8Z,11Z,13E)+=O(15)); PA(i-13:0/20:4(5Z,8Z,11Z,13E)-OH(15S)); PA(i-13:0/20:4(5Z,8Z,11Z,14Z)-OH(16R)); PA(i-13:0/20:4(5Z,8Z,11Z,14Z)-OH(17)); PA(i-13:0/20:4(5Z,8Z,11Z,14Z)-OH(18R)); PA(i-13:0/20:4(5Z,8Z,11Z,14Z)-OH(19S)); PA(i-13:0/20:4(5Z,8Z,11Z,14Z)-OH(20)); PA(i-13:0/20:4(6E,8Z,11Z,13E)-2OH(5S,15S)); PA(i-13:0/20:4(6E,8Z,11Z,14Z)+=O(5)); PA(i-13:0/20:4(6E,8Z,11Z,14Z)-OH(5S)); PA(i-13:0/20:4(6Z,8E,10E,14Z)-2OH(5S,12R)); PA(i-13:0/20:4(7E,9E,11Z,13E)-3OH(5S,6R,15S)); PA(i-13:0/20:4(8Z,11Z,14Z,17Z)-2OH(5S,6R)); PA(i-13:0/20:5(7Z,9Z,11E,13E,17Z)-3OH(5,6,15)); PA(i-13:0/22:5(4Z,7Z,10Z,13Z,19Z)-O(16,17)); PA(i-13:0/22:6(4Z,7Z,10Z,12E,16Z,19Z)-OH(14)); PA(i-13:0/22:6(4Z,7Z,10Z,13E,15E,19Z)-OH(17)); PA(i-13:0/22:6(4Z,7Z,11E,13Z,15E,19Z)-2OH(10S,17)); PA(i-13:0/22:6(4Z,8Z,10Z,13Z,16Z,19Z)-OH(7)); PA(i-13:0/22:6(5Z,7Z,10Z,13Z,16Z,19Z)-OH(4)); PA(i-13:0/22:6(5Z,8E,10Z,13Z,15E,19Z)-2OH(7S, 17S)); PA(i-13:0/5-iso PGF2VI); PA(i-13:0/6 keto-PGF1alpha); PA(i-13:0/a-13:0); PA(i-13:0/a-15:0); PA(i-13:0/a-17:0); PA(i-13:0/a-21:0); PA(i-13:0/a-25:0); PA(i-13:0/i-12:0); PA(i-13:0/i-13:0); PA(i-13:0/i-14:0); PA(i-13:0/i-15:0); PA(i-13:0/i-16:0); PA(i-13:0/i-17:0); PA(i-13:0/i-18:0); PA(i-13:0/i-19:0); PA(i-13:0/i-20:0); PA(i-13:0/i-21:0); PA(i-13:0/i-22:0); PA(i-13:0/i-24:0); PA(i-13:0/LTE4); PA(i-13:0/PGD1); PA(i-13:0/PGD2); PA(i-13:0/PGE1); PA(i-13:0/PGE2); PA(i-13:0/PGF1alpha); PA(i-13:0/PGF2alpha); PA(i-13:0/PGJ2); PA(i-13:0/TXB2); PA(i-14:0/18:1(12Z)-2OH(9,10)); PA(i-14:0/18:1(12Z)-O(9S,10R)); PA(i-14:0/18:1(9Z)-O(12,13)); PA(i-14:0/18:2(10E,12Z)+=O(9)); PA(i-14:0/18:2(9Z,11E)+=O(13)); PA(i-14:0/18:3(10,12,15)-OH(9)); PA(i-14:0/18:3(9,11,15)-OH(13)); PA(i-14:0/20:3(5Z,11Z,14Z)-O(8,9)); PA(i-14:0/20:3(5Z,8Z,11Z)-O(14R,15S)); PA(i-14:0/20:3(5Z,8Z,14Z)-O(11S,12R)); PA(i-14:0/20:3(6,8,11)-OH(5)); PA(i-14:0/20:3(8Z,11Z,14Z)-2OH(5,6)); PA(i-14:0/20:3(8Z,11Z,14Z)-O(5,6)); PA(i-14:0/20:4(5E,8Z,12Z,14Z)-OH(11R)); PA(i-14:0/20:4(5Z,7E,11Z,14Z)-OH(9)); PA(i-14:0/20:4(5Z,8Z,10E,14Z)-OH(12S)); PA(i-14:0/20:4(5Z,8Z,11Z,13E)+=O(15)); PA(i-14:0/20:4(5Z,8Z,11Z,13E)-OH(15S)); PA(i-14:0/20:4(5Z,8Z,11Z,14Z)-OH(16R)); PA(i-14:0/20:4(5Z,8Z,11Z,14Z)-OH(17)); PA(i-14:0/20:4(5Z,8Z,11Z,14Z)-OH(18R)); PA(i-14:0/20:4(5Z,8Z,11Z,14Z)-OH(19S)); PA(i-14:0/20:4(5Z,8Z,11Z,14Z)-OH(20)); PA(i-14:0/20:4(6E,8Z,11Z,13E)-2OH(5S,15S)); PA(i-14:0/20:4(6E,8Z,11Z,14Z)+=O(5)); PA(i-14:0/20:4(6E,8Z,11Z,14Z)-OH(5S)); PA(i-14:0/20:4(6Z,8E,10E,14Z)-2OH(5S,12R)); PA(i-14:0/20:4(7E,9E,11Z,13E)-3OH(5S,6R,15S)); PA(i-14:0/20:4(8Z,11Z,14Z,17Z)-2OH(5S,6R)); PA(i-14:0/20:5(5Z,8Z,10E,14Z,17Z)-OH(12)); PA(i-14:0/20:5(5Z,8Z,11Z,14Z,16E)-OH(18)); PA(i-14:0/20:5(5Z,8Z,11Z,14Z,16E)-OH(18R)); PA(i-14:0/20:5(6E,8Z,11Z,14Z,17Z)-OH(5)); PA(i-14:0/20:5(7Z,9Z,11E,13E,17Z)-3OH(5,6,15)); PA(i-14:0/22:5(4Z,7Z,10Z,13Z,19Z)-O(16,17)); PA(i-14:0/22:6(4Z,7Z,10Z,12E,16Z,19Z)-OH(14)); PA(i-14:0/22:6(4Z,7Z,10Z,13E,15E,19Z)-OH(17)); PA(i-14:0/22:6(4Z,7Z,11E,13Z,15E,19Z)-2OH(10S,17)); PA(i-14:0/22:6(4Z,8Z,10Z,13Z,16Z,19Z)-OH(7)); PA(i-14:0/22:6(5Z,7Z,10Z,13Z,16Z,19Z)-OH(4)); PA(i-14:0/22:6(5Z,8E,10Z,13Z,15E,19Z)-2OH(7S, 17S)); PA(i-14:0/5-iso PGF2VI); PA(i-14:0/6 keto-PGF1alpha); PA(i-14:0/a-13:0); PA(i-14:0/a-15:0); PA(i-14:0/a-17:0); PA(i-14:0/i-12:0); PA(i-14:0/i-13:0); PA(i-14:0/i-14:0); PA(i-14:0/i-15:0); PA(i-14:0/i-16:0); PA(i-14:0/i-17:0); PA(i-14:0/LTE4); PA(i-14:0/PGD1); PA(i-14:0/PGD2); PA(i-14:0/PGE1); PA(i-14:0/PGE2); PA(i-14:0/PGF1alpha); PA(i-14:0/PGF2alpha); PA(i-14:0/PGJ2); PA(i-14:0/TXB2); PA(i-15:0/18:1(12Z)-2OH(9,10)); PA(i-15:0/18:1(12Z)-O(9S,10R)); PA(i-15:0/18:1(9Z)-O(12,13)); PA(i-15:0/18:2(10E,12Z)+=O(9)); PA(i-15:0/18:2(9Z,11E)+=O(13)); PA(i-15:0/18:3(10,12,15)-OH(9)); PA(i-15:0/18:3(9,11,15)-OH(13)); PA(i-15:0/20:3(5Z,11Z,14Z)-O(8,9)); PA(i-15:0/20:3(5Z,8Z,11Z)-O(14R,15S)); PA(i-15:0/20:3(5Z,8Z,14Z)-O(11S,12R)); PA(i-15:0/20:3(6,8,11)-OH(5)); PA(i-15:0/20:3(8Z,11Z,14Z)-2OH(5,6)); PA(i-15:0/20:3(8Z,11Z,14Z)-O(5,6)); PA(i-15:0/20:4(5E,8Z,12Z,14Z)-OH(11R)); PA(i-15:0/20:4(5Z,7E,11Z,14Z)-OH(9)); PA(i-15:0/20:4(5Z,8Z,10E,14Z)-OH(12S)); PA(i-15:0/20:4(5Z,8Z,11Z,13E)+=O(15)); PA(i-15:0/20:4(5Z,8Z,11Z,13E)-OH(15S)); PA(i-15:0/20:4(5Z,8Z,11Z,14Z)-OH(16R)); PA(i-15:0/20:4(5Z,8Z,11Z,14Z)-OH(17)); PA(i-15:0/20:4(5Z,8Z,11Z,14Z)-OH(18R)); PA(i-15:0/20:4(5Z,8Z,11Z,14Z)-OH(19S)); PA(i-15:0/20:4(5Z,8Z,11Z,14Z)-OH(20)); PA(i-15:0/20:4(6E,8Z,11Z,13E)-2OH(5S,15S)); PA(i-15:0/20:4(6E,8Z,11Z,14Z)+=O(5)); PA(i-15:0/20:4(6E,8Z,11Z,14Z)-OH(5S)); PA(i-15:0/20:4(6Z,8E,10E,14Z)-2OH(5S,12R)); PA(i-15:0/20:4(7E,9E,11Z,13E)-3OH(5S,6R,15S)); PA(i-15:0/20:4(8Z,11Z,14Z,17Z)-2OH(5S,6R)); PA(i-15:0/20:5(5Z,8Z,10E,14Z,17Z)-OH(12)); PA(i-15:0/20:5(5Z,8Z,11Z,14Z,16E)-OH(18)); PA(i-15:0/20:5(5Z,8Z,11Z,14Z,16E)-OH(18R)); PA(i-15:0/20:5(6E,8Z,11Z,14Z,17Z)-OH(5)); PA(i-15:0/20:5(7Z,9Z,11E,13E,17Z)-3OH(5,6,15)); PA(i-15:0/22:5(4Z,7Z,10Z,13Z,19Z)-O(16,17)); PA(i-15:0/22:6(4Z,7Z,10Z,12E,16Z,19Z)-OH(14)); PA(i-15:0/22:6(4Z,7Z,10Z,13E,15E,19Z)-OH(17)); PA(i-15:0/22:6(4Z,7Z,11E,13Z,15E,19Z)-2OH(10S,17)); PA(i-15:0/22:6(4Z,8Z,10Z,13Z,16Z,19Z)-OH(7)); PA(i-15:0/22:6(5Z,7Z,10Z,13Z,16Z,19Z)-OH(4)); PA(i-15:0/22:6(5Z,8E,10Z,13Z,15E,19Z)-2OH(7S, 17S)); PA(i-15:0/5-iso PGF2VI); PA(i-15:0/6 keto-PGF1alpha); PA(i-15:0/LTE4); PA(i-15:0/PGD1); PA(i-15:0/PGD2); PA(i-15:0/PGE1); PA(i-15:0/PGE2); PA(i-15:0/PGF1alpha); PA(i-15:0/PGF2alpha); PA(i-15:0/PGJ2); PA(i-15:0/TXB2); PA(i-16:0/18:1(12Z)-2OH(9,10)); PA(i-16:0/18:1(12Z)-O(9S,10R)); PA(i-16:0/18:1(9Z)-O(12,13)); PA(i-16:0/18:2(10E,12Z)+=O(9)); PA(i-16:0/18:2(9Z,11E)+=O(13)); PA(i-16:0/18:3(10,12,15)-OH(9)); PA(i-16:0/18:3(9,11,15)-OH(13)); PA(i-16:0/20:3(5Z,11Z,14Z)-O(8,9)); PA(i-16:0/20:3(5Z,8Z,11Z)-O(14R,15S)); PA(i-16:0/20:3(5Z,8Z,14Z)-O(11S,12R)); PA(i-16:0/20:3(6,8,11)-OH(5)); PA(i-16:0/20:3(8Z,11Z,14Z)-2OH(5,6)); PA(i-16:0/20:3(8Z,11Z,14Z)-O(5,6)); PA(i-16:0/20:4(5E,8Z,12Z,14Z)-OH(11R)); PA(i-16:0/20:4(5Z,7E,11Z,14Z)-OH(9)); PA(i-16:0/20:4(5Z,8Z,10E,14Z)-OH(12S)); PA(i-16:0/20:4(5Z,8Z,11Z,13E)+=O(15)); PA(i-16:0/20:4(5Z,8Z,11Z,13E)-OH(15S)); PA(i-16:0/20:4(5Z,8Z,11Z,14Z)-OH(16R)); PA(i-16:0/20:4(5Z,8Z,11Z,14Z)-OH(17)); PA(i-16:0/20:4(5Z,8Z,11Z,14Z)-OH(18R)); PA(i-16:0/20:4(5Z,8Z,11Z,14Z)-OH(19S)); PA(i-16:0/20:4(5Z,8Z,11Z,14Z)-OH(20))

Protein: 1-phosphatidylinositol 4,5-bisphosphate phosphodiesterase delta-3 (gene PLCD3, UniProt Q8N3E9, HMDBP04457, locus 17q21.31); also called PLC-delta-3, Phosphoinositide phospholipase C-delta-3, Phospholipase C-delta-3 (part 22 of 23)